A KEGG organism pathway
Organism: Prochlorococcus marinus MIT 9312 (Prokaryotes > Bacteria > Cyanobacteriota > Prochlorococcus)
The steps and any description are KEGG's general ones. This genome's genes are matched to them by orthology.

Genes:
PMT9312_0765: D-ala-D-ala dipeptidase [K08641; EC 3.4.13.22]
PMT9312_1402: D-alanine--D-alanine ligase [K01921; EC 6.3.2.4]
PMT9312_1620: alanine racemase [K01775; EC 5.1.1.1]
PMT9312_0610: UDP-N-acetylmuramoyl-tripeptide--D-alanyl-D-alanine ligase [K01929; EC 6.3.2.10]
PMT9312_1802: Phospho-N-acetylmuramoyl-pentapeptide-transferase [K01000; EC 2.7.8.13]
PMT9312_0199: UDP-N-acetylglucosamine--N-acetylmuramyl-(pentapeptide) pyrophosphoryl-undecaprenol N-acetylglucosamine transferase [K02563; EC 2.4.1.227]
PMT9312_0769: D-Ala-D-Ala carboxypeptidase, Metallo peptidase, MEROPS family M15B [K07260; EC 3.4.17.14]

This pathway is Vancomycin resistance - Prochlorococcus marinus MIT 9312.
KEGG pathway pmi01502
Class: Human Diseases > Drug resistance: antimicrobial

Vancomycin (VCM) is a glycopeptide antibiotic agent that inhibits the synthesis of peptidolgycan in the production of bacterial cell walls. It is active in most Gram-positive bacteria and acts by binding to the D-Ala-D-Ala C-terminus of pentapeptide, thus blocking the addition of subunits to the peptidoglycan backbone. The resistance to VCM was first described among enterococci in the late 1980s in Europe. Subsequently, vancomycin-resistant enteococci (VRE) have been observed in many countries. The genes encoding resistance are carried on plasmids that can tranfer themselves from cell to cell and on tranponsons that can jump from plamids to the chromosome. Up to now, at least six resistance operon types are characterized, namely VanA, VanB, VanC, VanD, VanE and VanG. The VanA and VanB operons are detected on plasmids or in the chromosome, whereas the rest are found in the chromosome. In addition, Streptomyces, which is non-pathogenic, non-glycopeptide-producing actinomycete, also shows high-level resistance to VCM. In Streptomyces, novel genes (vanK and vanJ) are characterized with no counterparts found in the resistance clusters of pathogenic bacteria. The expression of vancomycin resistance pathway is induced by the VanS-VanR two component system, and D-Ala-D-Lac or D-Ala-D-Ser dipsipeptides are formed in place of D-Ala-D-Ala dipeptide. Thus, VCM cannot bind to pentadepsipeptide[D-Lac] or pentadepsipeptide[D-Ser]. The D-Ala-D-Lac variation shows high levels of resistance to VCM, especially in VanA type, wheras the D-Ala-D-Ser variation shows low levels of resistance. The modified pepidoglycan can interact with cross-linking enzymes (PBPs), thus cell wall is successfully formed.
